# Biotin metabolism - Pseudomonas aeruginosa M18
KEGG pathway paf00780
Organism: Pseudomonas aeruginosa M18 (Prokaryotes > Bacteria > other Gammaproteobacteria > Pseudomonas)
Genes are placed on KEGG's reference pathway by orthology. The organism may not use every step.
Class: Metabolism > Metabolism of cofactors and vitamins

Biotin (vitamin H or vitamin B7) is the essential cofactor of biotin-dependent carboxylases, such as pyruvate carboxylase and acetyl-CoA carboxylase. Mammals cannot synthesize biotin, while in bacteria, fungi, and plants it is synthesized from pimelate thioester through different pathways. In E. coli and many organisms, pimelate thioester is derived from malonyl-ACP. The pathway starts with the methylation to malonyl-ACP methyl ester, followed by the fatty acid chain elongation cycle to form pimeloyl-ACP methyl ester, which is then demethylated to form pimeloyl-ACP. Pimeloyl-ACP is converted to biotin through the final four steps in the biotin bicyclic ring assembly, which are conserved among biotin-producing organisms. In B. subtilis, biotin is derived from pimeloyl-ACP formed by oxidative cleavage of long-chain acyl-ACPs. Some bacteria synthesize biotin from pimeloyl-CoA derived from pimelate. Biotin is covalently attached to biotin-dependent carboxylase by biotin protein ligase, also known as holocarboxylase synthase in mammals, to form an active holocarboxylase. After degradation of the biotinylated carboxylase into biocytin, it is further degraded by biotinidase to release free biotin, which is recycled in holocarboxylase synthesis. Biotin is catabolized by beta-oxidation of the valeric acid side chain or oxidation of sulfur in the heterocyclic ring.

Pimeloyl-ACP biosynthesis, BioC-BioH pathway, malonyl-ACP => pimeloyl-ACP (module M00572, complete in this genome)
(1) Malonyl-[acyl-carrier protein] => Malonyl-[acp] methyl ester. S-Adenosyl-L-methionine + Malonyl-[acyl-carrier protein] <=> S-Adenosyl-L-homocysteine + Malonyl-[acp] methyl ester (R09543, EC 2.1.1.197). Catalysed by malonyl-CoA O-methyltransferase: PAM18_0502.
(2) Malonyl-[acp] methyl ester => 3-Ketoglutaryl-[acp] methyl ester. Malonyl-[acp] methyl ester + Malonyl-[acyl-carrier protein] <=> 3-Ketoglutaryl-[acp] methyl ester + CO2 + Acyl-carrier protein (R10115, EC 2.3.1.179, 2.3.1.41). Catalysed by 3-oxoacyl-[acyl-carrier-protein] synthase I: PAM18_0100, fabB (PAM18_3438); 3-oxoacyl-[acyl-carrier-protein] synthase II: fabF1 (PAM18_1996), fabF2 (PAM18_3535).
(3) 3-Ketoglutaryl-[acp] methyl ester => 3-Hydroxyglutaryl-[acp] methyl ester. 3-Ketoglutaryl-[acp] methyl ester + NADPH + H+ <=> 3-Hydroxyglutaryl-[acp] methyl ester + NADP+ (R10116, EC 1.1.1.100). Catalysed by 3-oxoacyl-[acyl-carrier protein] reductase: fabG (PAM18_0182), PAM18_0851, fabG (PAM18_1994), PAM18_3661, fabG (PAM18_4480), fabG (PAM18_4895), PAM18_5646.
(4) 3-Hydroxyglutaryl-[acp] methyl ester => Enoylglutaryl-[acp] methyl ester. 3-Hydroxyglutaryl-[acp] methyl ester <=> Enoylglutaryl-[acp] methyl ester + H2O (R10117, EC 4.2.1.59). Catalysed by 3-hydroxyacyl-[acyl-carrier-protein] dehydratase: fabZ (PAM18_1301).
(5) Enoylglutaryl-[acp] methyl ester => Glutaryl-[acp] methyl ester. Enoylglutaryl-[acp] methyl ester + NADPH + H+ <=> Glutaryl-[acp] methyl ester + NADP+ (R10118, EC 1.3.1.10). Catalysed by enoyl-[acyl-carrier protein] reductase I: fabI (PAM18_3238).
(6) Glutaryl-[acp] methyl ester => 3-Ketopimeloyl-[acp] methyl ester. Glutaryl-[acp] methyl ester + Malonyl-[acyl-carrier protein] <=> 3-Ketopimeloyl-[acp] methyl ester + CO2 + Acyl-carrier protein (R10119, EC 2.3.1.179, 2.3.1.41). Catalysed by 3-oxoacyl-[acyl-carrier-protein] synthase I: PAM18_0100, fabB; 3-oxoacyl-[acyl-carrier-protein] synthase II: fabF1, fabF2.
(7) 3-Ketopimeloyl-[acp] methyl ester => 3-Hydroxypimeloyl-[acp] methyl ester. 3-Ketopimeloyl-[acp] methyl ester + NADPH + H+ <=> 3-Hydroxypimeloyl-[acp] methyl ester + NADP+ (R10120, EC 1.1.1.100). Catalysed by 3-oxoacyl-[acyl-carrier protein] reductase: fabG, PAM18_0851, PAM18_3661, PAM18_5646.
(8) 3-Hydroxypimeloyl-[acp] methyl ester => Enoylpimeloyl-[acp] methyl ester. 3-Hydroxypimeloyl-[acp] methyl ester <=> Enoylpimeloyl-[acp] methyl ester + H2O (R10121, EC 4.2.1.59). Catalysed by 3-hydroxyacyl-[acyl-carrier-protein] dehydratase: fabZ.
(9) Enoylpimeloyl-[acp] methyl ester => Pimeloyl-[acyl-carrier protein] methyl ester. Enoylpimeloyl-[acp] methyl ester + NADPH + H+ <=> Pimeloyl-[acyl-carrier protein] methyl ester + NADP+ (R10122, EC 1.3.1.10). Catalysed by enoyl-[acyl-carrier protein] reductase I: fabI.
(10) Pimeloyl-[acyl-carrier protein] methyl ester => Pimeloyl-[acyl-carrier protein]. Pimeloyl-[acyl-carrier protein] methyl ester + H2O <=> Pimeloyl-[acyl-carrier protein] + Methanol (R09725, EC 3.1.1.85). Catalysed by pimeloyl-[acyl-carrier protein] methyl ester esterase: PAM18_0501.

Biotin biosynthesis, pimeloyl-ACP/CoA => biotin (module M00123, complete in this genome)
(1) Pimeloyl-[acyl-carrier protein] => 8-Amino-7-oxononanoate. Pimeloyl-[acyl-carrier protein] + L-Alanine <=> 8-Amino-7-oxononanoate + Acyl-carrier protein + CO2 (R10124, EC 2.3.1.47). Catalysed by 8-amino-7-oxononanoate synthase: bioF (PAM18_0500).
(2) New starting compound: Pimeloyl-CoA => 8-Amino-7-oxononanoate. Pimeloyl-CoA + L-Alanine <=> 8-Amino-7-oxononanoate + CoA + CO2 (R03210, EC 2.3.1.47). Catalysed by 8-amino-7-oxononanoate synthase: bioF.
(3) 8-Amino-7-oxononanoate => 7,8-Diaminononanoate. S-Adenosyl-L-methionine + 8-Amino-7-oxononanoate <=> S-Adenosyl-4-methylthio-2-oxobutanoate + 7,8-Diaminononanoate (R03231, EC 2.6.1.62). Catalysed by adenosylmethionine---8-amino-7-oxononanoate aminotransferase: bioA (PAM18_0420).
(4) 7,8-Diaminononanoate => Dethiobiotin. ATP + 7,8-Diaminononanoate + CO2 <=> ADP + Orthophosphate + Dethiobiotin (R03182, EC 6.3.3.3). Catalysed by dethiobiotin synthetase: bioD (PAM18_0503).
(5) Dethiobiotin => Biotin. Dethiobiotin + Sulfur donor + 2 S-Adenosyl-L-methionine + 2 e- + 2 H+ <=> Biotin + 2 L-Methionine + 2 5'-Deoxyadenosine (R01078, EC 2.8.1.6). Catalysed by biotin synthase: bioB (PAM18_0499).

Further reactions
- 8-Amino-7-(carboxyamino)nonanoate => Dethiobiotin. 8-Amino-7-(carboxyamino)nonanoate + ATP <=> Dethiobiotin + ADP + Orthophosphate (R12934, EC 6.3.3.3). Catalysed by dethiobiotin synthetase: bioD.
- Biotin => Biotinyl-5'-AMP. ATP + Biotin <=> Diphosphate + Biotinyl-5'-AMP (R01074, EC 6.3.4.15). Catalysed by BirA family transcriptional regulator, biotin operon repressor / biotin---[acetyl-CoA-carboxylase] ligase: PAM18_0650.
- Biotinyl-5'-AMP => Holo-[carboxylase]. Biotinyl-5'-AMP + Apo-[carboxylase] <=> AMP + Holo-[carboxylase] (R05145, EC 6.3.4.15). Catalysed by BirA family transcriptional regulator, biotin operon repressor / biotin---[acetyl-CoA-carboxylase] ligase: PAM18_0650.

Modules complete in this genome
- Biotin biosynthesis, pimeloyl-ACP/CoA => biotin (M00123)
- Pimeloyl-ACP biosynthesis, BioC-BioH pathway, malonyl-ACP => pimeloyl-ACP (M00572)
